Lactobacillus casei 32G (Tjmoutinho/Lactobacillus): One carbon pool by folate
Organism: Lacticaseibacillus casei 32G
11 reactions and 8 genes.
The model file names no subsystems; reactions are grouped by the subsystem or pathway that their identifiers have in BiGG, VMH, KEGG or MetaCyc, so a group may be only a fragment of its pathway.

1. 5-methyltetrahydrofolate:NADP+ oxidoreductase (rxn00910_c), EC 1.5.1.20
   NADP + 5-Methyltetrahydrofolate <-> NADPH + H+ + 5-10-Methylenetetrahydrofolate  (cytosol)
   Genes: 1051652_._3_._peg_._673

2. 5,10-methylenetetrahydrofolate:NADP+ oxidoreductase (rxn00907_c), EC 1.5.1.5
   NADP + 5-10-Methylenetetrahydrofolate <-> NADPH + 5-10-Methenyltetrahydrofolate  (cytosol)
   Genes: 1051652_._3_._peg_._1892 and 1051652_._3_._peg_._1892

3. 5,10-Methenyltetrahydrofolate 5-hydrolase(decyclizing) (rxn01211_c), EC 3.5.4.9
   H2O + 5-10-Methenyltetrahydrofolate <-> H+ + 10-Formyltetrahydrofolate  (cytosol)
   Genes: (1051652_._3_._peg_._1674 or 1051652_._3_._peg_._1675) or (1051652_._3_._peg_._1892 and 1051652_._3_._peg_._1892)

4. Formate:tetrahydrofolate ligase (ADP-forming) (rxn00690_c), EC 6.3.4.3
   ATP + Formate + Tetrahydrofolate <-> ADP + Phosphate + 10-Formyltetrahydrofolate  (cytosol)
   Genes: 1051652_._3_._peg_._1674 or 1051652_._3_._peg_._1675

5. rxn03005 (rxn03005_c), EC 2.1.2.2
   2 H+ + Tetrahydrofolate + N-Formyl-GAR <-> H2O + 5-10-Methenyltetrahydrofolate + GAR  (cytosol)
   Genes: 1051652_._3_._peg_._2340

6. S-Aminomethyldihydrolipoylprotein:(6S)-tetrahydrofolate aminomethyltransferase (ammonia-forming) (rxn01652_c), EC 2.1.2.10
   H2O + 5-10-Methenyltetrahydrofolate <-> H+ + 5-Formyltetrahydrofolate  (cytosol)
   Genes: 1051652_._3_._peg_._2340

7. 5-Formyltetrahydrofolate:L-glutamate N-formiminotransferase (rxn02283_c), EC 2.1.2.5
   L-Glutamate + 5-Formyltetrahydrofolate <-> H+ + Tetrahydrofolate + N-Formyl-L-glutamate  (cytosol)
   Genes: 1051652_._3_._peg_._1877

8. 5,6,7,8-Tetrahydrofolate:NADP+ oxidoreductase (rxn00686_c), EC 1.5.1.3
   NADP + Tetrahydrofolate <-> NADPH + H+ + Dihydrofolate  (cytosol)
   Genes: 1051652_._3_._peg_._1592

9. Dihydrofolate:NADP+ oxidoreductase (rxn01602_c), EC 1.5.1.3
   NADP + Dihydrofolate <-> NADPH + H+ + Folate  (cytosol)
   Genes: 1051652_._3_._peg_._1592

10. 5-Formyltetrahydrofolate cyclo-ligase (ADP-forming) (rxn01653_c), EC 6.3.3.2
   ATP + 5-Formyltetrahydrofolate -> ADP + Phosphate + 5-10-Methenyltetrahydrofolate  (cytosol)
   Genes: 1051652_._3_._peg_._837

11. 5-methyltetrahydrofolate:NAD+ oxidoreductase (rxn04954_c), EC 1.5.1.20
   NAD + 5-Methyltetrahydrofolate <-> NADH + H+ + 5-10-Methylenetetrahydrofolate  (cytosol)
   Genes: 1051652_._3_._peg_._673

Genes: 1051652_._3_._peg_._673, 1051652_._3_._peg_._1892, 1051652_._3_._peg_._1877, 1051652_._3_._peg_._1674, 1051652_._3_._peg_._1675, 1051652_._3_._peg_._837, 1051652_._3_._peg_._2340, 1051652_._3_._peg_._1592